One subsystem of EMBL GEMs Providencia sneebia DSM 19967, a genome-scale metabolic model of Providencia sneebia DSM 19967: 133 reactions and 48 genes.
The model file names no subsystems; reactions are grouped by the subsystem or pathway that their identifiers have in BiGG, VMH, KEGG or MetaCyc, so a group may be only a fragment of its pathway.

reaction | equation | compartment | EC | gene rule | PMID
3-oxoacyl-[acyl-carrier-protein] reductase (n-C4:0) | Acetoacetyl-ACP + H+ + Nicotinamide adenine dinucleotide phosphate - reduced <=> (3R)-3-Hydroxyacyl-[acyl-carrier protein] + Nicotinamide adenine dinucleotide phosphate | cytosol | 1.1.1.100 | WP_008914331.1 or WP_008915945.1 or WP_008916158.1 | -
3-hydroxyacyl-[acyl-carrier-protein] dehydratase (n-C4:0) | (3R)-3-Hydroxyacyl-[acyl-carrier protein] => But-2-enoyl-[acyl-carrier protein] + H2O | cytosol | 4.2.1.58 | WP_008915255.1 or WP_008916612.1 | -
Enoyl-[acyl-carrier-protein] reductase (NADH) (n-C4:0) | But-2-enoyl-[acyl-carrier protein] + H+ + Nicotinamide adenine dinucleotide - reduced => Butyryl-ACP (n-C4:0ACP) + Nicotinamide adenine dinucleotide | cytosol | 2.3.1.- | WP_008914467.1 or WP_008915528.1 | -
3-oxoacyl-[acyl-carrier-protein] synthase (n-C6:0) | Butyryl-ACP (n-C4:0ACP) + H+ + Malonyl-[acyl-carrier protein] => 3-Oxohexanoyl-[acyl-carrier protein] + Acyl carrier protein + CO2 | cytosol | 2.3.1.86 | WP_008915943.1 or WP_008916114.1 | -
3-oxoacyl-[acyl-carrier-protein] reductase (n-C6:0) | 3-Oxohexanoyl-[acyl-carrier protein] + H+ + Nicotinamide adenine dinucleotide phosphate - reduced <=> (R)-3-Hydroxyhexanoyl-[acyl-carrier protein] + Nicotinamide adenine dinucleotide phosphate | cytosol | 2.3.1.86 | WP_008914331.1 or WP_008915945.1 or WP_008916158.1 | -
3-hydroxyacyl-[acyl-carrier-protein] dehydratase (n-C6:0) | (R)-3-Hydroxyhexanoyl-[acyl-carrier protein] => H2O + Trans-Hex-2-enoyl-[acyl-carrier protein] | cytosol | 4.2.1.59 | WP_008915255.1 or WP_008916612.1 | -
Enoyl-[acyl-carrier-protein] reductase (NADH) (n-C6:0) | H+ + Nicotinamide adenine dinucleotide - reduced + Trans-Hex-2-enoyl-[acyl-carrier protein] => Hexanoyl-ACP (n-C6:0ACP) + Nicotinamide adenine dinucleotide | cytosol | 2.3.1.- | WP_008914467.1 or WP_008915528.1 | -
3-oxoacyl-[acyl-carrier-protein] synthase (n-C8:0) | H+ + Hexanoyl-ACP (n-C6:0ACP) + Malonyl-[acyl-carrier protein] => 3-Oxooctanoyl-[acyl-carrier protein] + Acyl carrier protein + CO2 | cytosol | 2.3.1.86 | WP_008915943.1 or WP_008916114.1 | -
3-oxoacyl-[acyl-carrier-protein] reductase (n-C8:0) | 3-Oxooctanoyl-[acyl-carrier protein] + H+ + Nicotinamide adenine dinucleotide phosphate - reduced <=> (R)-3-Hydroxyoctanoyl-[acyl-carrier protein] + Nicotinamide adenine dinucleotide phosphate | cytosol | 2.3.1.86 | WP_008914331.1 or WP_008915945.1 or WP_008916158.1 | -
3-hydroxyacyl-[acyl-carrier-protein] dehydratase (n-C8:0) | (R)-3-Hydroxyoctanoyl-[acyl-carrier protein] => H2O + Trans-Oct-2-enoyl-[acyl-carrier protein] | cytosol | 4.2.1.59 | WP_008915255.1 or WP_008916612.1 | -
Enoyl-[acyl-carrier-protein] reductase (NADH) (n-C8:0) | H+ + Nicotinamide adenine dinucleotide - reduced + Trans-Oct-2-enoyl-[acyl-carrier protein] => Nicotinamide adenine dinucleotide + Octanoyl-ACP (n-C8:0ACP) | cytosol | 2.3.1.- | WP_008914467.1 or WP_008915528.1 | -
3-oxoacyl-[acyl-carrier-protein] synthase (n-C10:0) | H+ + Malonyl-[acyl-carrier protein] + Octanoyl-ACP (n-C8:0ACP) => 3-Oxodecanoyl-[acyl-carrier protein] + Acyl carrier protein + CO2 | cytosol | 2.3.1.86 | WP_008915943.1 or WP_008916114.1 | -
3-oxoacyl-[acyl-carrier-protein] reductase (n-C10:0) | 3-Oxodecanoyl-[acyl-carrier protein] + H+ + Nicotinamide adenine dinucleotide phosphate - reduced <=> (R)-3-Hydroxydecanoyl-[acyl-carrier protein] + Nicotinamide adenine dinucleotide phosphate | cytosol | 2.3.1.86 | WP_008914331.1 or WP_008915945.1 or WP_008916158.1 | -
3-hydroxyacyl-[acyl-carrier-protein] dehydratase (n-C10:0) | (R)-3-Hydroxydecanoyl-[acyl-carrier protein] => H2O + Trans-Dec-2-enoyl-[acyl-carrier protein] | cytosol | 4.2.1.59 | WP_008915255.1 or WP_008916612.1 | -
Enoyl-[acyl-carrier-protein] reductase (NADH) (n-C10:0) | H+ + Nicotinamide adenine dinucleotide - reduced + Trans-Dec-2-enoyl-[acyl-carrier protein] => Decanoyl-ACP (n-C10:0ACP) + Nicotinamide adenine dinucleotide | cytosol | 2.3.1.- | WP_008914467.1 or WP_008915528.1 | -
3-oxoacyl-[acyl-carrier-protein] synthase (n-C12:0) | Decanoyl-ACP (n-C10:0ACP) + H+ + Malonyl-[acyl-carrier protein] => 3-Oxododecanoyl-[acyl-carrier protein] + Acyl carrier protein + CO2 | cytosol | 2.3.1.86 | WP_008915943.1 or WP_008916114.1 | -
3-oxoacyl-[acyl-carrier-protein] reductase (n-C12:0) | 3-Oxododecanoyl-[acyl-carrier protein] + H+ + Nicotinamide adenine dinucleotide phosphate - reduced <=> (R)-3-Hydroxydodecanoyl-[acyl-carrier protein] + Nicotinamide adenine dinucleotide phosphate | cytosol | 2.3.1.86 | WP_008914331.1 or WP_008915945.1 or WP_008916158.1 | -
3-hydroxyacyl-[acyl-carrier-protein] dehydratase (n-C12:0) | (R)-3-Hydroxydodecanoyl-[acyl-carrier protein] => H2O + Trans-Dodec-2-enoyl-[acyl-carrier protein] | cytosol | 4.2.1.59 | WP_008915255.1 or WP_008916612.1 | -
Enoyl-[acyl-carrier-protein] reductase (NADH) (n-C12:0) | H+ + Nicotinamide adenine dinucleotide - reduced + Trans-Dodec-2-enoyl-[acyl-carrier protein] => Dodecanoyl-ACP (n-C12:0ACP) + Nicotinamide adenine dinucleotide | cytosol | 2.3.1.- | WP_008914467.1 or WP_008915528.1 | -
3-oxoacyl-[acyl-carrier-protein] synthase (n-C14:0) | Dodecanoyl-ACP (n-C12:0ACP) + H+ + Malonyl-[acyl-carrier protein] => 3-Oxotetradecanoyl-[acyl-carrier protein] + Acyl carrier protein + CO2 | cytosol | 2.3.1.86 | WP_008915943.1 or WP_008916114.1 | -
3-oxoacyl-[acyl-carrier-protein] reductase (n-C14:0) | 3-Oxotetradecanoyl-[acyl-carrier protein] + H+ + Nicotinamide adenine dinucleotide phosphate - reduced <=> (R)-3-Hydroxytetradecanoyl-[acyl-carrier protein] + Nicotinamide adenine dinucleotide phosphate | cytosol | 2.3.1.86 | WP_008914331.1 or WP_008915945.1 or WP_008916158.1 | -
3-hydroxyacyl-[acyl-carrier-protein] dehydratase (n-C14:0) | (R)-3-Hydroxytetradecanoyl-[acyl-carrier protein] => H2O + Trans-Tetradec-2-enoyl-[acyl-carrier protein] | cytosol | 4.2.1.59 | WP_008915255.1 or WP_008916612.1 | -
Enoyl-[acyl-carrier-protein] reductase (NADH) (n-C14:0) | H+ + Nicotinamide adenine dinucleotide - reduced + Trans-Tetradec-2-enoyl-[acyl-carrier protein] => Myristoyl-ACP (n-C14:0ACP) + Nicotinamide adenine dinucleotide | cytosol | 2.3.1.- | WP_008914467.1 or WP_008915528.1 | -
3-oxoacyl-[acyl-carrier-protein] synthase (n-C16:0) | H+ + Malonyl-[acyl-carrier protein] + Myristoyl-ACP (n-C14:0ACP) => 3-Oxohexadecanoyl-[acyl-carrier protein] + Acyl carrier protein + CO2 | cytosol | 2.3.1.86 | WP_008915943.1 or WP_008916114.1 | -
3-oxoacyl-[acyl-carrier-protein] reductase (n-C16:0) | 3-Oxohexadecanoyl-[acyl-carrier protein] + H+ + Nicotinamide adenine dinucleotide phosphate - reduced <=> R-3-hydroxypalmitoyl-[acyl-carrier protein] + Nicotinamide adenine dinucleotide phosphate | cytosol | 2.3.1.86 | WP_008914331.1 or WP_008915945.1 or WP_008916158.1 | -
3-hydroxyacyl-[acyl-carrier-protein] dehydratase (n-C16:0) | R-3-hydroxypalmitoyl-[acyl-carrier protein] => H2O + Trans-Hexadec-2-enoyl-[acyl-carrier protein] | cytosol | 4.2.1.59 | WP_008915255.1 or WP_008916612.1 | -
Enoyl-[acyl-carrier-protein] reductase (NADH) (n-C16:0) | H+ + Nicotinamide adenine dinucleotide - reduced + Trans-Hexadec-2-enoyl-[acyl-carrier protein] => Nicotinamide adenine dinucleotide + Palmitoyl-ACP (n-C16:0ACP) | cytosol | 1.3.1.9 | WP_008914467.1 or WP_008915528.1 | -
3-oxoacyl-[acyl-carrier-protein] synthase (n-C18:0) | H+ + Malonyl-[acyl-carrier protein] + Palmitoyl-ACP (n-C16:0ACP) => 3-Oxooctadecanoyl-[acyl-carrier protein] + Acyl carrier protein + CO2 | cytosol | 2.3.1.41 | WP_008915943.1 or WP_008916114.1 | -
3-oxoacyl-[acyl-carrier-protein] reductase (n-C18:0) | 3-Oxooctadecanoyl-[acyl-carrier protein] + H+ + Nicotinamide adenine dinucleotide phosphate - reduced <=> (R)-3-Hydroxyoctadecanoyl-[acyl-carrier protein] + Nicotinamide adenine dinucleotide phosphate | cytosol | 1.1.1.100 | WP_008914331.1 or WP_008915945.1 or WP_008916158.1 | -
3-hydroxyacyl-[acyl-carrier-protein] dehydratase (n-C18:0) | (R)-3-Hydroxyoctadecanoyl-[acyl-carrier protein] => H2O + Trans-octadec-2-enoyl-[acyl-carrier protein] | cytosol | 4.2.1.61 | WP_008915255.1 or WP_008916612.1 | -
Enoyl-[acyl-carrier-protein] reductase (NADH) (n-C18:0) | H+ + Nicotinamide adenine dinucleotide - reduced + Trans-octadec-2-enoyl-[acyl-carrier protein] => Nicotinamide adenine dinucleotide + Octadecanoyl-ACP (n-C18:0ACP) | cytosol | 1.3.1.9 | WP_008914467.1 or WP_008915528.1 | -
Enoyl-[acyl-carrier-protein] reductase (NADPH) (n-C18:0) | H+ + Nicotinamide adenine dinucleotide phosphate - reduced + Trans-octadec-2-enoyl-[acyl-carrier protein] => Nicotinamide adenine dinucleotide phosphate + Octadecanoyl-ACP (n-C18:0ACP) | cytosol | 1.3.1.10 | WP_008915528.1 | -
Acyl-[acyl-carrier-protein] synthetase (n-C14:0) | Acyl carrier protein + ATP + Tetradecanoate (n-C14:0) => AMP + Myristoyl-ACP (n-C14:0ACP) + Diphosphate | cytosol | 6.2.1.20 | WP_008914971.1 or (WP_008914971.1 and WP_008915944.1) | -
Fatty-acyl-ACP hydrolase | H2O + Myristoyl-ACP (n-C14:0ACP) => Acyl carrier protein + H+ + Tetradecanoate (n-C14:0) | cytosol | 3.1.2.14 | WP_043892739.1 | -
Acyl-[acyl-carrier-protein] synthetase  (n-C14:1) | Acyl carrier protein + ATP + Tetradecenoate (n-C14:1) => AMP + Diphosphate + Cis-tetradec-7-enoyl-[acyl-carrier protein] (n-C14:1) | cytosol | 6.2.1.20 | WP_008914971.1 or (WP_008914971.1 and WP_008915944.1) | -
3-oxoacyl-[acyl-carrier-protein] synthase (n-C16:1) | H+ + Malonyl-[acyl-carrier protein] + Cis-tetradec-7-enoyl-[acyl-carrier protein] (n-C14:1) => 3-oxo-cis-palm-9-eoyl-[acyl-carrier protein] + Acyl carrier protein + CO2 | cytosol | 2.3.1.41 | WP_008916114.1 | -
3-oxoacyl-[acyl-carrier-protein] reductase (n-C16:1) | 3-oxo-cis-palm-9-eoyl-[acyl-carrier protein] + H+ + Nicotinamide adenine dinucleotide phosphate - reduced => (R)-3-hydroxy-cis-palm-9-eoyl-[acyl-carrier protein] + Nicotinamide adenine dinucleotide phosphate | cytosol | 1.1.1.100 | WP_008914331.1 or WP_008915945.1 or WP_008916158.1 | -
3-hydroxyacyl-[acyl-carrier-protein] dehydratase (n-C16:1) | (R)-3-hydroxy-cis-palm-9-eoyl-[acyl-carrier protein] => H2O + Trans-3-cis-9-palmitoleoyl-[acyl-carrier protein] | cytosol | 4.2.1.61 | WP_008915255.1 or WP_008916612.1 | -
Enoyl-[acyl-carrier-protein] reductase (NADH) (n-C16:1) | H+ + Nicotinamide adenine dinucleotide - reduced + Trans-3-cis-9-palmitoleoyl-[acyl-carrier protein] => Cis-hexadec-9-enoyl-[acyl-carrier protein] (n-C16:1) + Nicotinamide adenine dinucleotide | cytosol | 1.3.1.9 | WP_008914467.1 or WP_008915528.1 | -
3-oxoacyl-[acyl-carrier-protein] synthase (n-C18:1) | H+ + Cis-hexadec-9-enoyl-[acyl-carrier protein] (n-C16:1) + Malonyl-[acyl-carrier protein] => 3-oxo-cis-vacc-11-enoyl-[acyl-carrier protein] + Acyl carrier protein + CO2 | cytosol | 2.3.1.179 | WP_008915943.1 | -
3-oxoacyl-[acyl-carrier-protein] reductase (n-C18:1) | 3-oxo-cis-vacc-11-enoyl-[acyl-carrier protein] + H+ + Nicotinamide adenine dinucleotide phosphate - reduced => (R)-3-hydroxy-cis-vacc-11-enoyl-[acyl-carrier protein] + Nicotinamide adenine dinucleotide phosphate | cytosol | 1.1.1.100 | WP_008914331.1 or WP_008915945.1 or WP_008916158.1 | -
3-hydroxyacyl-[acyl-carrier-protein] dehydratase (n-C18:1) | (R)-3-hydroxy-cis-vacc-11-enoyl-[acyl-carrier protein] => H2O + Trans-3-cis-11-vacceoyl-[acyl-carrier protein] | cytosol | 4.2.1.61 | WP_008915255.1 or WP_008916612.1 | -
Enoyl-[acyl-carrier-protein] reductase (NADH) (n-C18:1) | H+ + Nicotinamide adenine dinucleotide - reduced + Trans-3-cis-11-vacceoyl-[acyl-carrier protein] => Nicotinamide adenine dinucleotide + Cis-octadec-11-enoyl-[acyl-carrier protein] (n-C18:1) | cytosol | 1.3.1.9 | WP_008914467.1 or WP_008915528.1 | -
Enoyl-[acyl-carrier-protein] reductase (NADPH) (n-C18:1) | H+ + Nicotinamide adenine dinucleotide phosphate - reduced + Trans-3-cis-11-vacceoyl-[acyl-carrier protein] => Nicotinamide adenine dinucleotide phosphate + Cis-octadec-11-enoyl-[acyl-carrier protein] (n-C18:1) | cytosol | 1.3.1.10 | WP_008915528.1 | -
Acyl-[acyl-carrier-protein] synthetase  (n-C16:0) | Acyl carrier protein + ATP + Hexadecanoate (n-C16:0) => AMP + Palmitoyl-ACP (n-C16:0ACP) + Diphosphate | cytosol | 6.2.1.20 | WP_008914971.1 or (WP_008914971.1 and WP_008915944.1) | -
Fatty-acyl-ACP hydrolase | H2O + Palmitoyl-ACP (n-C16:0ACP) => Acyl carrier protein + H+ + Hexadecanoate (n-C16:0) | cytosol | 3.1.2.14 | WP_043892739.1 | -
Acyl-[acyl-carrier-protein] synthetase  (n-C16:1) | Acyl carrier protein + ATP + Hexadecenoate (n-C16:1) => AMP + Cis-hexadec-9-enoyl-[acyl-carrier protein] (n-C16:1) + Diphosphate | cytosol | - | WP_008914971.1 or (WP_008914971.1 and WP_008915944.1) | -
Fatty-acyl-ACP hydrolase | H2O + Cis-hexadec-9-enoyl-[acyl-carrier protein] (n-C16:1) => Acyl carrier protein + H+ + Hexadecenoate (n-C16:1) | cytosol | 3.1.2.14 | WP_043892739.1 | -
Acyl-[acyl-carrier-protein] synthetase  (n-C18:1) | Acyl carrier protein + ATP + Octadecenoate (n-C18:1) => AMP + Cis-octadec-11-enoyl-[acyl-carrier protein] (n-C18:1) + Diphosphate | cytosol | - | WP_008914971.1 or (WP_008914971.1 and WP_008915944.1) | -
Acyl-[acyl-carrier-protein] synthetase  (n-C18:0) | Acyl carrier protein + ATP + Octadecanoate (n-C18:0) => AMP + Octadecanoyl-ACP (n-C18:0ACP) + Diphosphate | cytosol | 6.2.1.20 | WP_008914971.1 and WP_008915944.1 | -
Acyl-[acyl-carrier-protein] synthetase  (n-C12:0) | Acyl carrier protein + ATP + Dodecanoate (n-C12:0) => AMP + Dodecanoyl-ACP (n-C12:0ACP) + Diphosphate | cytosol | 6.2.1. | WP_008914971.1 and WP_008915944.1 | -
Fatty-acyl-ACP hydrolase | Dodecanoyl-ACP (n-C12:0ACP) + H2O => Acyl carrier protein + Dodecanoate (n-C12:0) + H+ | cytosol | 3.1.2.21 | WP_043892739.1 | -
Acyl-[acyl-carrier-protein] synthetase  (n-C10:0) | Acyl carrier protein + ATP + Decanoate (n-C10:0) => AMP + Decanoyl-ACP (n-C10:0ACP) + Diphosphate | cytosol | 6.2.1.20 | WP_008914971.1 and WP_008915944.1 | -
Fatty-acyl-ACP hydrolase | Decanoyl-ACP (n-C10:0ACP) + H2O => Acyl carrier protein + Decanoate (n-C10:0) + H+ | cytosol | 3.1.2.21 | WP_043892739.1 | -
Acyl-[acyl-carrier-protein] synthetase  (n-C8:0) | Acyl carrier protein + ATP + Octanoate (n-C8:0) => AMP + Octanoyl-ACP (n-C8:0ACP) + Diphosphate | cytosol | 6.2.1. | WP_008914971.1 and WP_008915944.1 | -
Fatty-acyl-ACP hydrolase | H2O + Octanoyl-ACP (n-C8:0ACP) => Acyl carrier protein + H+ + Octanoate (n-C8:0) | cytosol | 3.1.2.21 | WP_043892739.1 | -
Enoyl-[acyl-carrier-protein] reductase (NADPH) (n-C16:1) | H+ + Nicotinamide adenine dinucleotide phosphate - reduced + Trans-3-cis-9-palmitoleoyl-[acyl-carrier protein] => Cis-hexadec-9-enoyl-[acyl-carrier protein] (n-C16:1) + Nicotinamide adenine dinucleotide phosphate | cytosol | 1.3.1.10 | WP_008915528.1 | -
Fatty-acyl-ACP hydrolase | H2O + Cis-tetradec-7-enoyl-[acyl-carrier protein] (n-C14:1) => Acyl carrier protein + H+ + Tetradecenoate (n-C14:1) | cytosol | 3.1.2.14 | WP_043892739.1 | -
Enoyl-[acyl-carrier-protein] reductase (NADPH) (n-C16:0) | H+ + Nicotinamide adenine dinucleotide phosphate - reduced + Trans-Hexadec-2-enoyl-[acyl-carrier protein] => Nicotinamide adenine dinucleotide phosphate + Palmitoyl-ACP (n-C16:0ACP) | cytosol | 1.3.1.10 | WP_008915528.1 | -
Enoyl-[acyl-carrier-protein] reductase (NADPH) (n-C14:0) | H+ + Nicotinamide adenine dinucleotide phosphate - reduced + Trans-Tetradec-2-enoyl-[acyl-carrier protein] => Myristoyl-ACP (n-C14:0ACP) + Nicotinamide adenine dinucleotide phosphate | cytosol | 2.3.1.86 | WP_008915528.1 | -
Enoyl-[acyl-carrier-protein] reductase (NADPH) (n-C12:0) | H+ + Nicotinamide adenine dinucleotide phosphate - reduced + Trans-Dodec-2-enoyl-[acyl-carrier protein] => Dodecanoyl-ACP (n-C12:0ACP) + Nicotinamide adenine dinucleotide phosphate | cytosol | 2.3.1.86 | WP_008915528.1 | -
Enoyl-[acyl-carrier-protein] reductase (NADPH) (n-C10:0) | H+ + Nicotinamide adenine dinucleotide phosphate - reduced + Trans-Dec-2-enoyl-[acyl-carrier protein] => Decanoyl-ACP (n-C10:0ACP) + Nicotinamide adenine dinucleotide phosphate | cytosol | 2.3.1.86 | WP_008915528.1 | -
Trans-2-decenoyl-ACP isomerase | Trans-Dec-2-enoyl-[acyl-carrier protein] <=> Cis-dec-3-enoyl-[acyl-carrier protein] (n-C10:1) | cytosol | - | WP_008915255.1 | -
3-oxoacyl-[acyl-carrier-protein] synthase (n-C12:1) | Cis-dec-3-enoyl-[acyl-carrier protein] (n-C10:1) + H+ + Malonyl-[acyl-carrier protein] => 3-oxo-cis-dodec-5-enoyl-[acyl-carrier protein] + Acyl carrier protein + CO2 | cytosol | 2.3.1.41 | WP_008916114.1 | -
3-oxoacyl-[acyl-carrier-protein] reductase (n-C12:1) | 3-oxo-cis-dodec-5-enoyl-[acyl-carrier protein] + H+ + Nicotinamide adenine dinucleotide phosphate - reduced => (R)-3-hydroxy-cis-dodec-5-enoyl-[acyl-carrier protein] + Nicotinamide adenine dinucleotide phosphate | cytosol | 1.1.1.100 | WP_008914331.1 or WP_008915945.1 or WP_008916158.1 | -
3-hydroxyacyl-[acyl-carrier-protein] dehydratase (n-C12:1) | (R)-3-hydroxy-cis-dodec-5-enoyl-[acyl-carrier protein] => H2O + Trans-3-cis-5-dodecenoyl-[acyl-carrier protein] | cytosol | 4.2.1.61 | WP_008915255.1 or WP_008916612.1 | -
Enoyl-[acyl-carrier-protein] reductase (NADH) (n-C12:1) | H+ + Nicotinamide adenine dinucleotide - reduced + Trans-3-cis-5-dodecenoyl-[acyl-carrier protein] => Cis-dodec-5-enoyl-[acyl-carrier protein] (n-C12:1) + Nicotinamide adenine dinucleotide | cytosol | 1.3.1.9 | WP_008914467.1 or WP_008915528.1 | -
3-oxoacyl-[acyl-carrier-protein] synthase (n-C14:1) | Cis-dodec-5-enoyl-[acyl-carrier protein] (n-C12:1) + H+ + Malonyl-[acyl-carrier protein] => 3-oxo-cis-myristol-7-eoyl-[acyl-carrier protein] + Acyl carrier protein + CO2 | cytosol | 2.3.1.41 | WP_008916114.1 | -
3-oxoacyl-[acyl-carrier-protein] reductase (n-C14:1) | 3-oxo-cis-myristol-7-eoyl-[acyl-carrier protein] + H+ + Nicotinamide adenine dinucleotide phosphate - reduced => (R)-3-hydroxy-cis-myristol-7-eoyl-[acyl-carrier protein] + Nicotinamide adenine dinucleotide phosphate | cytosol | 1.1.1.100 | WP_008914331.1 or WP_008915945.1 or WP_008916158.1 | -
3-hydroxyacyl-[acyl-carrier-protein] dehydratase (n-C14:1) | (R)-3-hydroxy-cis-myristol-7-eoyl-[acyl-carrier protein] => H2O + Trans-3-cis-7-myristoleoyl-[acyl-carrier protein] | cytosol | 4.2.1.61 | WP_008915255.1 or WP_008916612.1 | -
Enoyl-[acyl-carrier-protein] reductase (NADH) (n-C14:1) | H+ + Nicotinamide adenine dinucleotide - reduced + Trans-3-cis-7-myristoleoyl-[acyl-carrier protein] => Nicotinamide adenine dinucleotide + Cis-tetradec-7-enoyl-[acyl-carrier protein] (n-C14:1) | cytosol | 1.3.1.9 | WP_008914467.1 or WP_008915528.1 | -
Enoyl-[acyl-carrier-protein] reductase (NADPH) (n-C14:1) | H+ + Nicotinamide adenine dinucleotide phosphate - reduced + Trans-3-cis-7-myristoleoyl-[acyl-carrier protein] => Nicotinamide adenine dinucleotide phosphate + Cis-tetradec-7-enoyl-[acyl-carrier protein] (n-C14:1) | cytosol | 1.3.1.10 | WP_008915528.1 | -
Enoyl-[acyl-carrier-protein] reductase (NADPH) (n-C12:1) | H+ + Nicotinamide adenine dinucleotide phosphate - reduced + Trans-3-cis-5-dodecenoyl-[acyl-carrier protein] => Cis-dodec-5-enoyl-[acyl-carrier protein] (n-C12:1) + Nicotinamide adenine dinucleotide phosphate | cytosol | 1.3.1.10 | WP_008915528.1 | -
Enoyl-[acyl-carrier-protein] reductase (NADPH) (n-C8:0) | H+ + Nicotinamide adenine dinucleotide phosphate - reduced + Trans-Oct-2-enoyl-[acyl-carrier protein] => Nicotinamide adenine dinucleotide phosphate + Octanoyl-ACP (n-C8:0ACP) | cytosol | 2.3.1.86 | WP_008915528.1 | -
Enoyl-[acyl-carrier-protein] reductase (NADPH) (n-C6:0) | H+ + Nicotinamide adenine dinucleotide phosphate - reduced + Trans-Hex-2-enoyl-[acyl-carrier protein] => Hexanoyl-ACP (n-C6:0ACP) + Nicotinamide adenine dinucleotide phosphate | cytosol | 2.3.1.86 | WP_008915528.1 | -
Enoyl-[acyl-carrier-protein] reductase (NADPH) (n-C4:0) | But-2-enoyl-[acyl-carrier protein] + H+ + Nicotinamide adenine dinucleotide phosphate - reduced => Butyryl-ACP (n-C4:0ACP) + Nicotinamide adenine dinucleotide phosphate | cytosol | 2.3.1.86 | WP_008915528.1 | -
D-alanine-D-alanine ligase (reversible) | 2 D-Alanine + ATP <=> ADP + D-Alanyl-D-alanine + H+ + Phosphate | cytosol | 6.3.2.4 | WP_008915688.1 | -
UDP-N-acetylmuramoyl-L-alanyl-D-glutamyl-meso-2,6-diaminopimeloyl-D-alanyl-D-alanine synthetase | D-Alanyl-D-alanine + ATP + UDP-N-acetylmuramoyl-L-alanyl-D-gamma-glutamyl-meso-2,6-diaminopimelate => ADP + H+ + Phosphate + UDP-N-acetylmuramoyl-L-alanyl-D-glutamyl-meso-2,6-diaminopimeloyl-D-alanyl-D-alanine | cytosol | 6.3.2.10 | WP_008916395.1 | -
Phospho-N-acetylmuramoyl-pentapeptide-transferase (meso-2,6-diaminopimelate) | Undecaprenyl phosphate + UDP-N-acetylmuramoyl-L-alanyl-D-glutamyl-meso-2,6-diaminopimeloyl-D-alanyl-D-alanine => Undecaprenyl-diphospho-N-acetylmuramoyl-L-alanyl-D-glutamyl-meso-2,6-diaminopimeloyl-D-alanyl-D-alanine + UMP | cytosol | 2.7.8.13 | WP_008916394.1 | -
UDP-N-acetylglucosamine-N-acetylmuramyl-(pentapeptide)pyrophosphoryl-undecaprenol N-acetylglucosamine transferase | UDP-N-acetyl-D-glucosamine + Undecaprenyl-diphospho-N-acetylmuramoyl-L-alanyl-D-glutamyl-meso-2,6-diaminopimeloyl-D-alanyl-D-alanine => H+ + Undecaprenyl-diphospho-N-acetylmuramoyl-(N-acetylglucosamine)-L-ala-D-glu-meso-2,6-diaminopimeloyl-D-ala-D-ala + UDP | cytosol | 2.4.1.227 | WP_008916391.1 | -
Ethanolamine ammonia-lyase | Ethanolamine => Acetaldehyde + Ammonium | cytosol | 4.3.1.7 | - | -
Fatty-acid-CoA ligase (decanoate transport via vectoral Co-A coupling) | ATP [cytosol] + Coenzyme A [cytosol] + Decanoate (n-C10:0) [periplasm] + H+ [periplasm] => AMP [cytosol] + Decanoyl-CoA (n-C10:0CoA) [cytosol] + H+ [cytosol] + Diphosphate [cytosol] | several | - | WP_008915631.1 | -
Fatty-acid-CoA thioesterase (decanoate) | Decanoyl-CoA (n-C10:0CoA) + H2O => Coenzyme A + Decanoate (n-C10:0) + H+ | cytosol | 3.1.2.2 | WP_008916713.1 | -
Fatty-acid-CoA ligase (dodecanoate transport via vectoral Co-A coupling) | ATP [cytosol] + Coenzyme A [cytosol] + Dodecanoate (n-C12:0) [periplasm] + H+ [periplasm] => AMP [cytosol] + Dodecanoyl-CoA (n-C12:0CoA) [cytosol] + H+ [cytosol] + Diphosphate [cytosol] | several | - | WP_008915631.1 | -
Fatty-acid-CoA thioesterase (dodecanoate) | Dodecanoyl-CoA (n-C12:0CoA) + H2O => Coenzyme A + Dodecanoate (n-C12:0) + H+ | cytosol | 3.1.2.2 | WP_008916713.1 | -
Fatty-acid-CoA ligase (tetradecanoate transport via vectoral Co-A coupling) | ATP [cytosol] + Coenzyme A [cytosol] + H+ [periplasm] + Tetradecanoate (n-C14:0) [periplasm] => AMP [cytosol] + H+ [cytosol] + Diphosphate [cytosol] + Tetradecanoyl-CoA (n-C14:0CoA) [cytosol] | several | - | WP_008915631.1 | -
Fatty-acid-CoA thioesterase (tetradecanoate) | H2O + Tetradecanoyl-CoA (n-C14:0CoA) => Coenzyme A + H+ + Tetradecanoate (n-C14:0) | cytosol | 3.1.2.2 | WP_008915307.1 or WP_008916713.1 | -
Fatty-acid-CoA ligase (tetradecenoate transport via vectoral Co-A coupling) | ATP [cytosol] + Coenzyme A [cytosol] + H+ [periplasm] + Tetradecenoate (n-C14:1) [periplasm] => AMP [cytosol] + H+ [cytosol] + Diphosphate [cytosol] + Tetradecenoyl-CoA (n-C14:1CoA) [cytosol] | several | - | WP_008915631.1 | -
Fatty-acid-CoA thioesterase (tetradecenoate) | H2O + Tetradecenoyl-CoA (n-C14:1CoA) => Coenzyme A + H+ + Tetradecenoate (n-C14:1) | cytosol | - | WP_008916713.1 | -
Fatty-acid-CoA ligase (hexadecanoate transport via vectoral Co-A coupling) | ATP [cytosol] + Coenzyme A [cytosol] + H+ [periplasm] + Hexadecanoate (n-C16:0) [periplasm] => AMP [cytosol] + H+ [cytosol] + Palmitoyl-CoA (n-C16:0CoA) [cytosol] + Diphosphate [cytosol] | several | - | WP_008915631.1 | -
Fatty-acid-CoA thioesterase (hexadecanoate) | H2O + Palmitoyl-CoA (n-C16:0CoA) => Coenzyme A + H+ + Hexadecanoate (n-C16:0) | cytosol | 3.1.2.22 | WP_008915307.1 or WP_008916713.1 | -
Fatty-acid-CoA ligase (hexadecenoate transport via vectoral Co-A coupling) | ATP [cytosol] + Coenzyme A [cytosol] + H+ [periplasm] + Hexadecenoate (n-C16:1) [periplasm] => AMP [cytosol] + H+ [cytosol] + Hexadecenoyl-CoA (n-C16:1CoA) [cytosol] + Diphosphate [cytosol] | several | - | WP_008915631.1 | -
Fatty-acid-CoA thioesterase (hexadecenoate) | H2O + Hexadecenoyl-CoA (n-C16:1CoA) => Coenzyme A + H+ + Hexadecenoate (n-C16:1) | cytosol | - | WP_008915307.1 or WP_008916713.1 | -
Fatty-acid-CoA ligase (octadecanoate transport via vectoral Co-A coupling) | ATP [cytosol] + Coenzyme A [cytosol] + H+ [periplasm] + Octadecanoate (n-C18:0) [periplasm] => AMP [cytosol] + H+ [cytosol] + Diphosphate [cytosol] + Stearoyl-CoA (n-C18:0CoA) [cytosol] | several | - | WP_008915631.1 | -
Fatty-acid-CoA thioesterase (octadecanoate) | H2O + Stearoyl-CoA (n-C18:0CoA) => Coenzyme A + H+ + Octadecanoate (n-C18:0) | cytosol | 3.1.2.2 | WP_008916713.1 | -
Fatty-acid-CoA ligase (octadecenoate transport via vectoral Co-A coupling) | ATP [cytosol] + Coenzyme A [cytosol] + H+ [periplasm] + Octadecenoate (n-C18:1) [periplasm] => AMP [cytosol] + H+ [cytosol] + Octadecenoyl-CoA (n-C18:1CoA) [cytosol] + Diphosphate [cytosol] | several | - | WP_008915631.1 | -
Fatty-acid-CoA thioesterase (octadecenoate) | H2O + Octadecenoyl-CoA (n-C18:1CoA) => Coenzyme A + H+ + Octadecenoate (n-C18:1) | cytosol | - | WP_008916713.1 | -
Fatty-acid-CoA ligase (hexanoate transport via vectoral Co-A coupling) | ATP [cytosol] + Coenzyme A [cytosol] + H+ [periplasm] + Hexanoate (n-C6:0) [periplasm] => AMP [cytosol] + H+ [cytosol] + Hexanoyl-CoA (n-C6:0CoA) [cytosol] + Diphosphate [cytosol] | several | - | WP_008915631.1 | -
Fatty-acid-CoA thioesterase (hexanoate) | H2O + Hexanoyl-CoA (n-C6:0CoA) => Coenzyme A + H+ + Hexanoate (n-C6:0) | cytosol | - | WP_008916713.1 | -
Fatty-acid-CoA ligase (octanoate transport via vectoral Co-A coupling) | ATP [cytosol] + Coenzyme A [cytosol] + H+ [periplasm] + Octanoate (n-C8:0) [periplasm] => AMP [cytosol] + H+ [cytosol] + Octanoyl-CoA (n-C8:0CoA) [cytosol] + Diphosphate [cytosol] | several | - | WP_008915631.1 | -
Fatty-acid-CoA thioesterase (octanoate) | H2O + Octanoyl-CoA (n-C8:0CoA) => Coenzyme A + H+ + Octanoate (n-C8:0) | cytosol | - | WP_008916713.1 | -
Glucosamine-1-phosphate N-acetyltransferase | Acetyl-CoA + D-Glucosamine 1-phosphate => N-Acetyl-D-glucosamine 1-phosphate + Coenzyme A + H+ | cytosol | 2.3.1.157 | WP_008914245.1 | -
UDP-N-acetylglucosamine diphosphorylase | N-Acetyl-D-glucosamine 1-phosphate + H+ + UTP => Diphosphate + UDP-N-acetyl-D-glucosamine | cytosol | 2.7.7.23 | WP_008914245.1 | -
UDP-N-acetylglucosamine:undecaprenylphosphate N-acetylglucosamine -1-phosphate transferase | UDP-N-acetyl-D-glucosamine + Undecaprenyl phosphate => UMP + Undecaprenyl diphospho N-acetyl-glucosamine | cytosol | - | WP_008914068.1 | -
UDP-N-acetyl-D-mannosaminuronic acid transferase | UDP-N-acetyl-D-mannosaminouronate + Undecaprenyl diphospho N-acetyl-glucosamine => H+ + UDP + Undecaprenyl-diphospho-N-acetylglucosamine-N-acetylmannosaminuronate | cytosol | 2.4.1.180 | WP_008914056.1 | -
DTDP-N-4-acetamido-4,6-dideoxy-D-galactose transferase | DTDP-4-acetamido-4,6-dideoxy-D-galactose + Undecaprenyl-diphospho-N-acetylglucosamine-N-acetylmannosaminuronate => DTDP + H+ + Undecaprenyl-diphospho N-acetylglucosamine-N-acetylmannosaminuronate-N-acetamido-4,6-dideoxy-D-galactose | cytosol | 2.4.1.325 | WP_008914057.1 or WP_008914058.1 | -
UDP-N-acetylglucosamine 2-epimerase | UDP-N-acetyl-D-glucosamine <=> UDP-N-acetyl-D-mannosamine | cytosol | 5.1.3.14 | WP_008914066.1 | -
UDP-N-acetyl-D-mannosamine oxidoreductase | H2O + 2 Nicotinamide adenine dinucleotide + UDP-N-acetyl-D-mannosamine => 3 H+ + 2 Nicotinamide adenine dinucleotide - reduced + UDP-N-acetyl-D-mannosaminouronate | cytosol | 1.1.1.336 | WP_008914065.1 | -
UDP-N-acetylglucosamine 1-carboxyvinyltransferase | Phosphoenolpyruvate + UDP-N-acetyl-D-glucosamine => Phosphate + UDP-N-acetyl-3-O-(1-carboxyvinyl)-D-glucosamine | cytosol | 2.5.1.7 | WP_008914690.1 | -
UDP-N-acetylenolpyruvoylglucosamine reductase | H+ + Nicotinamide adenine dinucleotide phosphate - reduced + UDP-N-acetyl-3-O-(1-carboxyvinyl)-D-glucosamine => Nicotinamide adenine dinucleotide phosphate + UDP-N-acetylmuramate | cytosol | 1.3.1.98 | - | -
UDP-N-acetylmuramoyl-L-alanine synthetase | L-Alanine + ATP + UDP-N-acetylmuramate => ADP + H+ + Phosphate + UDP-N-acetylmuramoyl-L-alanine | cytosol | 6.3.2.8 | WP_008916390.1 | -
UDP-N-acetylmuramoyl-L-alanyl-D-glutamate synthetase | ATP + D-Glutamate + UDP-N-acetylmuramoyl-L-alanine => ADP + H+ + Phosphate + UDP-N-acetylmuramoyl-L-alanyl-D-glutamate | cytosol | 6.3.2.9 | WP_008916393.1 | -
UDP-N-acetylmuramoyl-L-alanyl-D-glutamyl-meso-2,6-diaminopimelate synthetase | Meso-2,6-Diaminoheptanedioate + ATP + UDP-N-acetylmuramoyl-L-alanyl-D-glutamate => ADP + H+ + Phosphate + UDP-N-acetylmuramoyl-L-alanyl-D-gamma-glutamyl-meso-2,6-diaminopimelate | cytosol | 6.3.2.13 | WP_008916396.1 | -
Glucose-1-phosphate thymidylyltransferase | DTTP + D-Glucose 1-phosphate + H+ => DTDPglucose + Diphosphate | cytosol | 2.7.7.24 | WP_008914122.1 | -
DTDPglucose 4,6-dehydratase | DTDPglucose => DTDP-4-dehydro-6-deoxy-D-glucose + H2O | cytosol | 4.2.1.46 | WP_008914121.1 or WP_008916888.1 | -
DTDP-4-amino-4,6-dideoxy-D-glucose transaminase | DTDP-4-dehydro-6-deoxy-D-glucose + L-Glutamate => 2-Oxoglutarate + DTDP-4-amino-4,6-dideoxy-D-galactose | cytosol | 2.6.1.59 | WP_008914061.1 | -
DTDP-4-amino-4,6-dideoxy-D-glucose acetyltransferase | Acetyl-CoA + DTDP-4-amino-4,6-dideoxy-D-galactose => Coenzyme A + DTDP-4-acetamido-4,6-dideoxy-D-galactose + H+ | cytosol | 2.3.1.210 | WP_008914062.1 | -
DTDP-4-dehydrorhamnose 3,5-epimerase | DTDP-4-dehydro-6-deoxy-D-glucose => DTDP-4-dehydro-6-deoxy-L-mannose | cytosol | 5.1.3.13 | - | -
DTDP-4-dehydrorhamnose reductase | DTDP-4-dehydro-6-deoxy-L-mannose + H+ + Nicotinamide adenine dinucleotide phosphate - reduced => DTDP-L-rhamnose + Nicotinamide adenine dinucleotide phosphate | cytosol | 1.1.1.133 | - | -
UTP-glucose-1-phosphate uridylyltransferase (irreversible) | D-Glucose 1-phosphate + H+ + UTP => Diphosphate + UDPglucose | cytosol | 2.7.7.9 | WP_008915788.1 | -
UDPglucose 6-dehydrogenase | H2O + 2 Nicotinamide adenine dinucleotide + UDPglucose => 3 H+ + 2 Nicotinamide adenine dinucleotide - reduced + UDP-D-glucuronate | cytosol | 1.1.1.22 | WP_008914133.1 or WP_008914202.1 | -
Glutamine-fructose-6-phosphate transaminase | D-Fructose 6-phosphate + L-Glutamine => D-Glucosamine 6-phosphate + L-Glutamate | cytosol | 2.6.1.16 | WP_008914244.1 | -
Phosphoglucosamine mutase | D-Glucosamine 1-phosphate <=> D-Glucosamine 6-phosphate | cytosol | 5.4.2.10 | WP_008913967.1 or WP_008914132.1 | -
Myo-inositol 1-phosphatase | H2O + 1D-myo-Inositol 1-phosphate => Myo-Inositol + Phosphate | cytosol | 3.1.3.25 | WP_008916196.1 | -
Phospholipase A (phosphatidylglycerol) | H2O + 0.02 Phosphatidylglycerol (Ecoli) => H+ + 0.36 Hexadecanoate (n-C16:0) + 0.07 Hexadecenoate (n-C16:1) + 0.5 Octadecenoate (n-C18:1) + 0.02 Tetradecanoate (n-C14:0) + 0.05 Tetradecenoate (n-C14:1) + 0.02 Acyl-glycerophosphoglycerol (E.coli) | cytosol | - | WP_008914037.1 | -
Lysophospholipase L (acyl-glycerophosphoglycerol) | H2O + 0.02 Acyl-glycerophosphoglycerol (E.coli) => Glycerophosphoglycerol + H+ + 0.36 Hexadecanoate (n-C16:0) + 0.07 Hexadecenoate (n-C16:1) + 0.5 Octadecenoate (n-C18:1) + 0.02 Tetradecanoate (n-C14:0) + 0.05 Tetradecenoate (n-C14:1) | cytosol | - | WP_008914035.1 | -
Phosphlipase A (phosphatidylethanolamine) | H2O + 0.02 Phosphatidylethanolamine (ecoli) => H+ + 0.36 Hexadecanoate (n-C16:0) + 0.07 Hexadecenoate (n-C16:1) + 0.5 Octadecenoate (n-C18:1) + 0.02 Tetradecanoate (n-C14:0) + 0.05 Tetradecenoate (n-C14:1) + 0.02 Acyl-glycerophosphoethanolamine (E.coli) | cytosol | - | WP_008914037.1 | -
Lysophospholipase L (acyl-glycerophosphoethanolamine) | H2O + 0.02 Acyl-glycerophosphoethanolamine (E.coli) => Sn-Glycero-3-phosphoethanolamine + H+ + 0.36 Hexadecanoate (n-C16:0) + 0.07 Hexadecenoate (n-C16:1) + 0.5 Octadecenoate (n-C18:1) + 0.02 Tetradecanoate (n-C14:0) + 0.05 Tetradecenoate (n-C14:1) | cytosol | - | WP_008914035.1 | -
Undecaprenyl-diphosphatase | H2O + Undecaprenyl diphosphate => H+ + Phosphate + Undecaprenyl phosphate | cytosol | - | WP_008915165.1 or WP_008915742.1 | -
Undecaprenyl phosphate 4-amino-4-deoxy L-arabinose synthase | Undecaprenyl phosphate + Uridine 5''-diphospho-{beta}-4-deoxy-4-amino-L-arabinose => Undecaprenyl phosphate-4-amino-4-deoxy-L-arabinose + UDP | cytosol | - | WP_008915473.1 | -
Undecaprenyl-diphosphatase (periplasm) | H2O + Undecaprenyl diphosphate => H+ + Phosphate + Undecaprenyl phosphate | periplasm | - | WP_008915165.1 or WP_008915742.1 | -
GDP-mannose phyrophosphatase | GDP-D-mannose + H2O => GMP + 2 H+ + D-Mannose 1-phosphate | cytosol | 3.6.1.21 | - | -
Mannose-1-phosphate guanylyltransferase (GDP) | GDP + H+ + D-Mannose 1-phosphate => GDP-D-mannose + Phosphate | cytosol | 2.7.7.22 | WP_008914131.1 | -

Genes: WP_008915255.1, WP_008916612.1, WP_008914331.1, WP_008915945.1, WP_008916158.1, WP_008915943.1, WP_008916114.1, WP_008914971.1, WP_008915944.1, WP_008914057.1, WP_008914058.1, WP_008914068.1, WP_008914056.1, WP_008915688.1, WP_008914467.1, WP_008915528.1, WP_043892739.1, WP_008916713.1, WP_008915307.1, WP_008915631.1, WP_008914245.1, WP_008914122.1, WP_008915788.1, WP_008914244.1, WP_008914035.1, WP_008914131.1, WP_008916196.1, WP_008916394.1, WP_008913967.1, WP_008914132.1, WP_008914037.1, WP_008914062.1, WP_008914061.1, WP_008914121.1, WP_008916888.1, WP_008916396.1, WP_008914065.1, WP_008914066.1, WP_008914690.1, WP_008916391.1, WP_008916393.1, WP_008916390.1, WP_008915165.1, WP_008915742.1, WP_008914133.1, WP_008914202.1, WP_008916395.1, WP_008915473.1

Subsystem: Cell Envelope Biosynthesis